E. coli iJR904 (bioasp/meneco-pp): Transport
Organism: an organism or community that the file does not name
44 reactions.
The model file names no subsystems; reactions are grouped by the subsystem or pathway that their identifiers have in BiGG, VMH, KEGG or MetaCyc, so a group may be only a fragment of its pathway.

reaction | equation | compartment | EC | gene rule | PMID
ADNt2r | Adenosine [extraorganism] + H+ [extraorganism] <=> H+ [cytosol] + Adenosine [cytosol] | several | - | - | -
ARBabc: L-arabinose transport via ABC system | arab-L [extraorganism] + ATP C10H12N5O13P3 [cytosol] + H2O [cytosol] => ADP C10H12N5O10P2 [cytosol] + H+ [cytosol] + Phosphate [cytosol] + arab-L [cytosol] | several | 3.6.3.17 | - | -
ASNt2r: L asparagine reversible transport via proton symport | asn-L [extraorganism] + H+ [extraorganism] <=> H+ [cytosol] + asn-L [cytosol] | several | - | - | -
ASPabc: L-aspartate transport via ABC system | asp-L [extraorganism] + ATP C10H12N5O13P3 [cytosol] + H2O [cytosol] => ADP C10H12N5O10P2 [cytosol] + H+ [cytosol] + asp-L [cytosol] + Phosphate [cytosol] | several | 3.6.3.21 | - | -
CHLabc: Choline transport via ABC system | ATP C10H12N5O13P3 [cytosol] + Choline C5H14NO [extraorganism] + H2O [cytosol] => Choline C5H14NO [cytosol] + ADP C10H12N5O10P2 [cytosol] + H+ [cytosol] + Phosphate [cytosol] | several | - | - | -
CSNt2: Cytosine transport in via proton symport | Cytosine [extraorganism] + H+ [extraorganism] => H+ [cytosol] + Cytosine [cytosol] | several | - | - | -
CYSabc: L-cysteine transport via ABC system | ATP C10H12N5O13P3 [cytosol] + cys-L [extraorganism] + H2O [cytosol] => ADP C10H12N5O10P2 [cytosol] + H+ [cytosol] + cys-L [cytosol] + Phosphate [cytosol] | several | 3.6.3.21 | - | -
DHAt: Dihydroxyacetone transport via facilitated diffusion | Dihydroxyacetone [extraorganism] <=> Dihydroxyacetone [cytosol] | several | - | - | -
FE2abc: Iron (II) transport via ABC system | ATP C10H12N5O13P3 [cytosol] + Fe2+ [extraorganism] + H2O [cytosol] => ADP C10H12N5O10P2 [cytosol] + H+ [cytosol] + Phosphate [cytosol] + Fe2+ [cytosol] | several | - | - | -
FRUpts: D-fructose transport via PEP:Pyr PTS | D-Fructose [extraorganism] + Phosphoenolpyruvate [cytosol] => Pyruvate [cytosol] + D-Fructose 1-phosphate [cytosol] | several | - | - | -
G6Pt6_2: Glucose-6-phosphate transport via phosphate antiport | D-Glucose 6-phosphate [extraorganism] + 2 Phosphate [cytosol] => 2 Phosphate [extraorganism] + D-Glucose 6-phosphate [cytosol] | several | - | - | -
GALTpts: Galactitol transport via PEP:Pyr PTS | Galactitol [extraorganism] + Phosphoenolpyruvate [cytosol] => Pyruvate [cytosol] + Galactitol 1-phosphate [cytosol] | several | - | - | -
GALt2: D galactose transport in via proton symport | D-Galactose [extraorganism] + H+ [extraorganism] => H+ [cytosol] + D-Galactose [cytosol] | several | - | - | -
GLCNt2r: D-gluconate transport via proton symport, reversible | D-Gluconate [extraorganism] + H+ [extraorganism] <=> H+ [cytosol] + D-Gluconate [cytosol] | several | - | - | -
GLCURt2r: D-glucuronate transport via proton symport, reversible | D-Glucuronate [extraorganism] + H+ [extraorganism] <=> H+ [cytosol] + D-Glucuronate [cytosol] | several | - | - | -
GLUabc: L-glutamate transport via ABC system | ATP C10H12N5O13P3 [cytosol] + glu-L [extraorganism] + H2O [cytosol] => ADP C10H12N5O10P2 [cytosol] + H+ [cytosol] + glu-L [cytosol] + Phosphate [cytosol] | several | 3.6.3.21 | - | -
GLUt4: Na+/glutamate symport | glu-L [extraorganism] + Sodium [extraorganism] => glu-L [cytosol] + Sodium [cytosol] | several | - | - | -
GLYBt2r: Glycine betaine transport via proton symport, reversible | Glycine betaine [extraorganism] + H+ [extraorganism] <=> H+ [cytosol] + Glycine betaine [cytosol] | several | - | - | -
GLYC3Pabc: Sn-Glycerol 3-phosphate transport via ABC system | ATP C10H12N5O13P3 [cytosol] + Glycerol 3-phosphate [extraorganism] + H2O [cytosol] => ADP C10H12N5O10P2 [cytosol] + H+ [cytosol] + Phosphate [cytosol] + Glycerol 3-phosphate [cytosol] | several | 3.6.3.20 | - | -
HDCAt2: Hexadecanoate transport via proton symport | H+ [extraorganism] + Hexadecanoate (n-C16:0) [extraorganism] => H+ [cytosol] + Hexadecanoate (n-C16:0) [cytosol] | several | - | - | -
HISt2r: L histidine reversible transport via proton symport | H+ [extraorganism] + his-L [extraorganism] <=> H+ [cytosol] + his-L [cytosol] | several | - | - | -
INSt2r | H+ [extraorganism] + Inosine [extraorganism] <=> H+ [cytosol] + Inosine [cytosol] | several | - | - | -
Kabc: Potassium ABC transporter | ATP C10H12N5O13P3 [cytosol] + H2O [cytosol] + Potassium [extraorganism] => ADP C10H12N5O10P2 [cytosol] + H+ [cytosol] + Phosphate [cytosol] + Potassium [cytosol] | several | 3.6.3.10, 3.6.3.12 | - | -
MALTHXabc: Maltohexaose transport via ABC system | ATP C10H12N5O13P3 [cytosol] + H2O [cytosol] + Maltohexaose [extraorganism] => Maltohexaose [cytosol] + ADP C10H12N5O10P2 [cytosol] + H+ [cytosol] + Phosphate [cytosol] | several | - | - | -
METDabc: D-methionine transport via ABC system | ATP C10H12N5O13P3 [cytosol] + H2O [cytosol] + met-D [extraorganism] => ADP C10H12N5O10P2 [cytosol] + H+ [cytosol] + Phosphate [cytosol] + met-D [cytosol] | several | - | - | -
METabc: L-methionine transport via ABC system | ATP C10H12N5O13P3 [cytosol] + H2O [cytosol] + met-L [extraorganism] => ADP C10H12N5O10P2 [cytosol] + H+ [cytosol] + Phosphate [cytosol] + met-L [cytosol] | several | - | - | -
NAt3_2: Sodium proton antiporter (H:NA is 2) | 2 H+ [extraorganism] + Sodium [cytosol] => 2 H+ [cytosol] + Sodium [extraorganism] | several | - | - | -
PHEt2r: L phenylalanine reversible transport via proton symport | H+ [extraorganism] + phe-L [extraorganism] <=> H+ [cytosol] + phe-L [cytosol] | several | - | - | -
PIabc: Phosphate transport via ABC system | ATP C10H12N5O13P3 [cytosol] + H2O [cytosol] + Phosphate [extraorganism] => ADP C10H12N5O10P2 [cytosol] + H+ [cytosol] + 2 Phosphate [cytosol] | several | 3.6.3.27 | - | -
PROabc: L-proline transport via ABC system | ATP C10H12N5O13P3 [cytosol] + H2O [cytosol] + pro-L [extraorganism] => ADP C10H12N5O10P2 [cytosol] + pro-L [cytosol] + H+ [cytosol] + Phosphate [cytosol] | several | - | - | -
RIBabc: D-ribose transport via ABC system | ATP C10H12N5O13P3 [cytosol] + H2O [cytosol] + rib-D [extraorganism] => ADP C10H12N5O10P2 [cytosol] + H+ [cytosol] + rib-D [cytosol] + Phosphate [cytosol] | several | 3.6.3.17 | - | -
SERt2r: L serine reversible transport via proton symport | H+ [extraorganism] + ser-L [extraorganism] <=> H+ [cytosol] + ser-L [cytosol] | several | - | - | -
SPMDabc: Spermidine transport via ABC system | ATP C10H12N5O13P3 [cytosol] + H2O [cytosol] + Spermidine [extraorganism] => ADP C10H12N5O10P2 [cytosol] + H+ [cytosol] + Spermidine [cytosol] + Phosphate [cytosol] | several | 3.6.3.31 | - | -
THMDt2: Thymidine transport in via proton symport | H+ [extraorganism] + Thymidine C10H14N2O5 [extraorganism] => Thymidine C10H14N2O5 [cytosol] + H+ [cytosol] | several | - | - | -
THMabc: Thiamine transport via ABC system | ATP C10H12N5O13P3 [cytosol] + H2O [cytosol] + Thiamin [extraorganism] => ADP C10H12N5O10P2 [cytosol] + H+ [cytosol] + Thiamin [cytosol] + Phosphate [cytosol] | several | - | - | -
THRt2r: L threonine reversible transport via proton symport | H+ [extraorganism] + thr-L [extraorganism] <=> thr-L [cytosol] + H+ [cytosol] | several | - | - | -
TSULabc: Thiosulfate transport via ABC system | ATP C10H12N5O13P3 [cytosol] + H2O [cytosol] + Thiosulfate [extraorganism] => ADP C10H12N5O10P2 [cytosol] + H+ [cytosol] + Phosphate [cytosol] + Thiosulfate [cytosol] | several | 3.6.3.25 | - | -
TTDCAt2: Tetradecanoate transport via proton symport | H+ [extraorganism] + Tetradecanoate (n-C14:0) [extraorganism] => H+ [cytosol] + Tetradecanoate (n-C14:0) [cytosol] | several | - | - | -
TYRt2r: L tyrosine reversible transport via proton symport | H+ [extraorganism] + tyr-L [extraorganism] <=> tyr-L [cytosol] + H+ [cytosol] | several | - | - | -
URAt2: Uracil transport in via proton symport | H+ [extraorganism] + Uracil [extraorganism] => H+ [cytosol] + Uracil [cytosol] | several | - | - | -
VALabc: L-valine transport via ABC system | ATP C10H12N5O13P3 [cytosol] + H2O [cytosol] + val-L [extraorganism] => ADP C10H12N5O10P2 [cytosol] + H+ [cytosol] + val-L [cytosol] + Phosphate [cytosol] | several | - | - | -
VALt2r: L valine reversible transport via proton symport | H+ [extraorganism] + val-L [extraorganism] <=> H+ [cytosol] + val-L [cytosol] | several | - | - | -
XANt2: Xanthine transport in via proton symport | H+ [extraorganism] + Xanthine [extraorganism] => H+ [cytosol] + Xanthine [cytosol] | several | - | - | -
XYLabc: D-xylose transport via ABC system | ATP C10H12N5O13P3 [cytosol] + H2O [cytosol] + xyl-D [extraorganism] => ADP C10H12N5O10P2 [cytosol] + H+ [cytosol] + xyl-D [cytosol] + Phosphate [cytosol] | several | - | - | -